One subsystem of Path2Models BMID000000141268, a genome-scale metabolic model of Methanosphaera stadtmanae (strain ATCC 43021 / DSM 3091 / JCM 11832 / MCB-3): 48 reactions and 107 genes.
The model assigns no subsystems; reactions are grouped by the KEGG pathway of their KEGG reaction, so a group may be only a fragment of its pathway. Arrows are two-way because the pipeline did not curate directions.

1. D-fructose-1,6-bisphosphate D-glyceraldehyde-3-phosphate-lyase (glycerone-phosphate-forming), EC 4.1.2.13
   D-fructofuranose 1,6-bisphosphate(4-) <-> D-glyceraldehyde 3-phosphate + glycerone phosphate  (intracellular)
   Genes: MSP_RS00450 or fbp or MetaCyc_GJEZ_91_MONOMER

2. D-Fructose-1,6-bisphosphate 1-phosphohydrolase, EC 3.1.3.11
   H2O + D-fructofuranose 1,6-bisphosphate(4-) <-> beta-D-fructofuranose 6-phosphate(2-) + phosphate  (intracellular)
   Genes: fbp

3. D-arabino-hex-3-ulose-6-phosphate isomerase, EC 5.3.1.27
   beta-D-fructofuranose 6-phosphate(2-) <-> D-arabino-hex-3-ulose 6-phosphate(2-)  (intracellular)
   Genes: hxlB

4. D-arabino-hex-3-ulose-6-phosphate formaldehyde-lyase (D-ribulose-5-phosphate-forming), EC 4.1.2.-, 4.1.2.43
   D-ribulose 5-phosphate(2-) + formaldehyde <-> D-arabino-hex-3-ulose 6-phosphate(2-)  (intracellular)
   Genes: MSP_RS06740 or MSP_RS07460 or MetaCyc_GJEZ_1500_MONOMER

5. ATP:D-fructose-6-phosphate 1-phosphotransferase, EC 2.7.1.11
   H(+) + D-fructofuranose 1,6-bisphosphate(4-) + ADP <-> ATP + beta-D-fructofuranose 6-phosphate(2-)  (intracellular)
   Genes: fbp

6. O-phospho-L-serine phosphohydrolase, EC 3.1.3.2, 3.1.3.26, 3.1.3.3, 3.1.3.8
   H2O + O-phospho-L-serine <-> L-serine + phosphate  (intracellular)
   Genes: serB or MetaCyc_GJEZ_1096_MONOMER

7. 5,10-Methylenetetrahydrofolate:glycine hydroxymethyltransferase, EC 2.1.2.1
   (6R)-5,10-methylenetetrahydrofolate + H2O + glycine <-> L-serine + (6S)-5,6,7,8-tetrahydrofolate  (intracellular)
   Genes: glyA or MetaCyc_GJEZ_1476_MONOMER

8. 5,10-methylenetetrahydromethanopterin:glycine hydroxymethyltransferase, EC 2.1.2.-, 2.1.2.1
   H2O + glycine + 5,10-methylenetetrahydromethanopterin(3-) <-> L-serine + 5,6,7,8-tetrahydromethanopterin(3-)  (intracellular)
   Genes: glyA

9. R08058, EC 4.3.-.-
   H2O + 5,10-methylenetetrahydromethanopterin(3-) <-> formaldehyde + 5,6,7,8-tetrahydromethanopterin(3-)  (intracellular)
   Genes: MSP_RS07460 or MetaCyc_GJEZ_1500_MONOMER

10. Formylmethanofuran:5,6,7,8-tetrahydromethanopterin 5-formyltransferase, EC 2.3.1.101
   H(+) + N-formylmethanofuran(5-) + 5,6,7,8-tetrahydromethanopterin(3-) <-> methanofuranate(4-) + N(5)-formyl-5,6,7,8-tetrahydromethanopterin(3-)  (intracellular)
   Genes: MSP_RS00345 or fhcD or MetaCyc_GJEZ_70_MONOMER or MetaCyc_GJEZ_1504_MONOMER

11. R08060, EC 1.2.99.5
   N-formylmethanofuran(5-) + H2O <-> methanofuranate(4-) + formate  (intracellular)
   Genes: MSP_RS01215 or MSP_RS01220 or MSP_RS01225 or MSP_RS01230 or MSP_RS01235

12. Formylmethanofuran:(acceptor) oxidoreductase, EC 1.2.99.5
   4 H(+) + methanofuranate(4-) + CO(2) + AH2 <-> N-formylmethanofuran(5-) + H2O + an oxidized electron acceptor  (intracellular)
   Genes: MSP_RS01215 or MSP_RS01220 or MSP_RS01225 or MSP_RS01230 or MSP_RS01235 or MetaCyc_GJEZ_243_MONOMER

13. Formate:NAD+ oxidoreductase, EC 1.2.1.2
   formate + NAD(+) <-> NADH(2-) + CO(2)  (intracellular)
   Genes: MSP_RS03210 or MSP_RS03215 or MetaCyc_GJEZ_639_MONOMER or MetaCyc_GJEZ_640_MONOMER

14. pyruvate:ferredoxin 2-oxidoreductase (CoA-acetylating), EC 1.2.7.-, 1.2.7.1
   H(+) + CO(2) + reduced ferredoxin + acetyl-CoA(4-) <-> CoA + oxidized ferredoxin + pyruvate  (intracellular)
   Genes: MSP_RS01685 or porD or porA or porB or MSP_RS05335 or MetaCyc_GJEZ_334_MONOMER or MetaCyc_GJEZ_337_MONOMER

15. ATP:pyruvate,water phosphotransferase, EC 2.7.9.2
   H2O + pyruvate + ATP <-> 2 H(+) + AMP + phosphoenolpyruvate + phosphate  (intracellular)
   Genes: ppsA or MetaCyc_GJEZ_328_MONOMER

16. 2-phospho-D-glycerate hydro-lyase (phosphoenolpyruvate-forming), EC 4.2.1.11
   H2O + phosphoenolpyruvate <-> 2-phospho-D-glycerate  (intracellular)
   Genes: eno or MetaCyc_GJEZ_862_MONOMER

17. 2-Phospho-D-glycerate 2,3-phosphomutase, EC 5.4.2.1, 5.4.2.4
   3-phospho-D-glycerate <-> 2-phospho-D-glycerate  (intracellular)
   Genes: MSP_RS02430 or MSP_RS06450 or MetaCyc_GJEZ_485_MONOMER or MetaCyc_GJEZ_1300_MONOMER

18. ATP:(R)-glycerate 2-phosphotransferase, EC 2.7.1.165, 2.7.1.31
   H(+) + 2-phospho-D-glycerate + ADP <-> D-glycerate + ATP  (intracellular)
   Genes: MetaCyc_GJEZ_443_MONOMER

19. (2R)-O-phospho-3-sulfolactate sulfo-lyase, EC 4.4.1.19
   (2R)-2-O-phosphonato-3-sulfonatolactate(4-) <-> phosphoenolpyruvate + HSO(3)(-)  (intracellular)
   Genes: comA or MetaCyc_GJEZ_1271_MONOMER

20. sulfopyruvate carboxy-lyase, EC 4.1.1.79
   H(+) + 3-sulfonatopyruvate(2-) <-> CO(2) + sulfoacetaldehyde  (intracellular)
   Genes: comE or comD or MetaCyc_GJEZ_277_MONOMER or MetaCyc_GJEZ_278_MONOMER

21. formate:NADP+ oxidoreductase, EC 1.2.1.2, 1.2.1.43
   formate + NADP(+) <-> CO(2) + NADPH  (intracellular)
   Genes: MSP_RS03210 or MSP_RS03215

22. (S)-malate:NAD+ oxidoreductase, EC 1.1.1.299, 1.1.1.37, 1.1.1.38
   H(+) + NADH(2-) + oxaloacetate <-> NAD(+) + (S)-malate  (intracellular)
   Genes: MSP_RS03375 or MetaCyc_GJEZ_672_MONOMER

23. 3-Phospho-D-glycerate:NAD+ 2-oxidoreductase, EC 1.1.1.95
   H(+) + NADH(2-) + 3-phospho-hydroxypyruvate <-> 3-phospho-D-glycerate + NAD(+)  (intracellular)
   Genes: serA or MetaCyc_GJEZ_1145_MONOMER

24. (R)-2-hydroxyacid:NAD+ oxidoreductase, EC 1.1.1.-, 1.1.1.272, 1.1.1.337
   H(+) + NADH(2-) + 3-sulfonatopyruvate(2-) <-> (R)-3-sulfolactate + NAD(+)  (intracellular)
   Genes: comC or MetaCyc_GJEZ_279_MONOMER

25. (R)-2-phospho-3-sulfolactate phosphohydrolase, EC 3.1.3.71
   (2R)-2-O-phosphonato-3-sulfonatolactate(4-) + H2O <-> (R)-3-sulfolactate + phosphate  (intracellular)
   Genes: comB or comB or MetaCyc_GJEZ_286_MONOMER or MetaCyc_GJEZ_973_MONOMER

26. 5,10-Methenyltetrahydromethanopterin 10-hydrolase (decyclizing), EC 3.5.4.27
   H2O + 5,10-(methanylylidene)tetrahydromethanopterin(2-) <-> H(+) + N(5)-formyl-5,6,7,8-tetrahydromethanopterin(3-)  (intracellular)
   Genes: mch or MetaCyc_GJEZ_1238_MONOMER

27. 5-Methyl-5,6,7,8-tetrahydromethanopterin:2-mercaptoethanesulfonate 2-methyltransferas, EC 2.1.1.86
   5,6,7,8-tetrahydromethanopterin(3-) + methyl-CoM(1-) <-> 5-methyl-5,6,7,8-tetrahydromethanopterin + coenzyme M  (intracellular)
   Genes: mtrE or mtrD or mtrC or mtrB or mtrA or mtrF or mtrG or mtrH or MetaCyc_GJEZ_300_MONOMER or MetaCyc_GJEZ_301_MONOMER or MetaCyc_GJEZ_302_MONOMER or MetaCyc_GJEZ_304_MONOMER or MetaCyc_GJEZ_306_MONOMER or MetaCyc_GJEZ_307_MONOMER

28. 5,10-Methylenetetrahydromethanopterin:coenzyme-F420 oxidoreductase, EC 1.5.99.11
   H(+) + reduced coenzyme F420 + 5,10-methylenetetrahydromethanopterin(3-) <-> H(+) + 5-methyl-5,6,7,8-tetrahydromethanopterin + coenzyme gamma-F420-2(4-)  (intracellular)
   Genes: MSP_RS05595

29. 5,10-Methylenetetrahydromethanopterin:coenzyme-F420 oxidoreductase, EC 1.12.98.2, 1.5.99.9
   H(+) + reduced coenzyme F420 + 5,10-(methanylylidene)tetrahydromethanopterin(2-) <-> 2 H(+) + coenzyme gamma-F420-2(4-) + 5,10-methylenetetrahydromethanopterin(3-)  (intracellular)
   Genes: MSP_RS00815

30. R08059, EC 1.5.1.-
   NADPH + 5,10-(methanylylidene)tetrahydromethanopterin(2-) <-> NADP(+) + 5,10-methylenetetrahydromethanopterin(3-)  (intracellular)
   Genes: MSP_RS00815

31. hydrogen:N5,N10-methenyltetraydromethanopterin oxidoreductase, EC 1.12.98.2, 1.5.99.9
   H(+) + 5,10-methylenetetrahydromethanopterin(3-) <-> 5,10-(methanylylidene)tetrahydromethanopterin(2-) + H2  (intracellular)

32. Hydrogen:Coenzyme F420 oxidoreductase, EC 1.12.98.1
   H(+) + reduced coenzyme F420 <-> H(+) + coenzyme gamma-F420-2(4-) + H2  (intracellular)
   Genes: frhA or frhD or frhG or frhB or frhD or MetaCyc_GJEZ_1303_MONOMER or MetaCyc_GJEZ_1305_MONOMER or MetaCyc_GJEZ_1306_MONOMER

33. L-glutamate:coenzyme F420-1 ligase (GDP-forming), EC 6.3.2.34
   H(+) + coenzyme F420-1(3-) + GTP + L-glutamate <-> H(+) + GDP(2-) + coenzyme gamma-F420-2(4-) + phosphate  (intracellular)
   Genes: MSP_RS06970 or MetaCyc_GJEZ_1404_MONOMER

34. L-glutamate:coenzyme F420-0 ligase (GDP-forming), EC 6.3.2.31
   H(+) + F420-0(2-) + GTP + L-glutamate <-> H(+) + coenzyme F420-1(3-) + GDP(2-) + phosphate  (intracellular)
   Genes: MSP_RS06970 or MetaCyc_GJEZ_1404_MONOMER

35. Coenzyme B:coenzyme M:methanophenazine oxidoreductase, EC 1.8.98.1
   methanophenazine + coenzyme M + Coenzyme B <-> CoM-S-S-CoB(4-) + dihydromethanophenazine  (intracellular)
   Genes: MSP_RS00620 or hdrB or MSP_RS00630 or hdrB or hdrC or MSP_RS07340

36. 2-(Methylthio)ethanesulfonate:N-(7-thioheptanoyl)-3-O-phosphothreonine S-(2-sulfoethyl)thiotransferase, EC 2.8.4.1
   methyl-CoM(1-) + Coenzyme B <-> CoM-S-S-CoB(4-) + methane  (intracellular)
   Genes: mcrC or mcrB or mcrD or mcrG or mcrA or atwA or MSP_RS02215

37. Methanol: coenzyme M methyltransferase, EC 2.1.1.246, 2.1.1.90
   H2O + methyl-CoM(1-) <-> methanol + coenzyme M  (intracellular)
   Genes: mtaC or mtaC or mtaC or mtaC or mtaA or mtaB or mtaB or mtaB or mtaB

38. Trimethylamine methyltransferase, EC 2.1.1.247, 2.1.1.250
   methyl-CoM(1-) + dimethylaminium <-> trimethylamine + coenzyme M  (intracellular)
   Genes: mtaA

39. monomethylamine:5-hydroxybenzimidazolylcobamide Co-methyltransferase, EC 2.1.1.247, 2.1.1.248
   NH4(+) + methyl-CoM(1-) <-> methylammonium + coenzyme M  (intracellular)
   Genes: mtaA

40. dimethylamine:5-hydroxybenzimidazolylcobamide Co-methyltransferase, EC 2.1.1.247, 2.1.1.249
   coenzyme M + dimethylaminium <-> methylammonium + methyl-CoM(1-)  (intracellular)
   Genes: mtaA

41. L-Serine:glyoxylate aminotransferase, EC 2.6.1.45
   L-serine + glyoxylate <-> glycine + 3-hydroxypyruvate  (intracellular)
   Genes: glyA

42. (2S)-lactyl-2-diphospho-5'-guanosine:7,8-didemethyl-8-hydroxy-5-deazariboflavin lactylphosphotransferase, EC 2.7.8.28
   H(+) + GMP(3-) + F420-0(2-) <-> 7,8-didemethyl-8-hydroxy-5-deazariboflavin + L-lactyl-2-diphospho-5'-guanosine  (intracellular)
   Genes: cofD or MetaCyc_GJEZ_1405_MONOMER

43. 4-hydroxyphenylpyruvate:5-amino-6-(D-ribitylamino)uracil 4-hydroxybenzyltransferase, EC 2.5.1.77
   3 H(+) + NH4(+) + 7,8-didemethyl-8-hydroxy-5-deazariboflavin + oxalate(2-) + 2 5'-deoxyadenosine + 2 L-methionine zwitterion <-> H(+) + 3-(4-hydroxyphenyl)pyruvate + 2 S-adenosyl-L-methionine + H2O + 5-amino-6-(D-ribitylamino)uracil  (intracellular)
   Genes: cofG or cofH or MetaCyc_GJEZ_296_MONOMER

44. GTP:2-phospho-L-lactate guanylyltransferase, EC 2.7.7.68
   H(+) + (2S)-2-phospholactate + GTP <-> diphosphate(3-) + L-lactyl-2-diphospho-5'-guanosine  (intracellular)
   Genes: cofC or MetaCyc_GJEZ_1006_MONOMER

45. Acetate:CoA ligase (AMP-forming), EC 6.2.1.1
   diphosphate(3-) + AMP + acetyl-CoA(4-) <-> CoA + acetate + ATP  (intracellular)
   Genes: MSP_RS01340

46. ATP:acetate phosphotransferase, EC 2.7.2.1, 2.7.2.15
   acetyl phosphate(2-) + ADP <-> acetate + ATP  (intracellular)

47. acetyl-CoA:phosphate acetyltransferase, EC 2.3.1.8
   CoA + acetyl phosphate(2-) <-> acetyl-CoA(4-) + phosphate  (intracellular)
   Genes: MetaCyc_GJEZ_1181_MONOMER

48. 3-Phosphoserine:2-oxoglutarate aminotransferase, EC 2.6.1.52
   2-oxoglutarate + O-phospho-L-serine <-> 3-phospho-hydroxypyruvate + L-glutamate  (intracellular)

Genes: MSP_RS00450, fbp, MetaCyc_GJEZ_91_MONOMER, eno, MetaCyc_GJEZ_862_MONOMER, MSP_RS02430, MSP_RS06450, MetaCyc_GJEZ_485_MONOMER, MetaCyc_GJEZ_1300_MONOMER, MSP_RS01685, porD, porA, porB, MSP_RS05335, MetaCyc_GJEZ_334_MONOMER, MetaCyc_GJEZ_337_MONOMER, MSP_RS01340, MSP_RS03375, MetaCyc_GJEZ_672_MONOMER, MSP_RS06740, MSP_RS07460, MetaCyc_GJEZ_1500_MONOMER, hxlB, serA, MetaCyc_GJEZ_1145_MONOMER, serB, MetaCyc_GJEZ_1096_MONOMER, glyA, MetaCyc_GJEZ_1476_MONOMER, comC, MetaCyc_GJEZ_279_MONOMER, ppsA, MetaCyc_GJEZ_328_MONOMER, MSP_RS03210, MSP_RS03215, MetaCyc_GJEZ_639_MONOMER, MetaCyc_GJEZ_640_MONOMER, MSP_RS00815, mch, MetaCyc_GJEZ_1238_MONOMER, MSP_RS00345, fhcD, MetaCyc_GJEZ_70_MONOMER, MetaCyc_GJEZ_1504_MONOMER, MSP_RS01215, MSP_RS01220, MSP_RS01225, MSP_RS01230, MSP_RS01235, MSP_RS05595, frhA, frhD, frhG, frhB, MetaCyc_GJEZ_1303_MONOMER, MetaCyc_GJEZ_1305_MONOMER, MetaCyc_GJEZ_1306_MONOMER, mcrC, mcrB, mcrD, mcrG, mcrA, atwA, MSP_RS02215, mtrE, mtrD, mtrC, mtrB, mtrA, mtrF, mtrG, mtrH, MetaCyc_GJEZ_300_MONOMER, MetaCyc_GJEZ_301_MONOMER, MetaCyc_GJEZ_302_MONOMER, MetaCyc_GJEZ_304_MONOMER, MetaCyc_GJEZ_306_MONOMER, MetaCyc_GJEZ_307_MONOMER, MSP_RS00620, hdrB, MSP_RS00630, hdrC, MSP_RS07340, comA, MetaCyc_GJEZ_1271_MONOMER, comB, MetaCyc_GJEZ_286_MONOMER, MetaCyc_GJEZ_973_MONOMER, comE, comD, MetaCyc_GJEZ_277_MONOMER, MetaCyc_GJEZ_278_MONOMER, MetaCyc_GJEZ_243_MONOMER, mtaC, mtaA, mtaB, cofG, cofH, MetaCyc_GJEZ_296_MONOMER, cofD, MetaCyc_GJEZ_1405_MONOMER, cofC, MetaCyc_GJEZ_1006_MONOMER, MSP_RS06970, MetaCyc_GJEZ_1404_MONOMER, MetaCyc_GJEZ_443_MONOMER, MetaCyc_GJEZ_1181_MONOMER

Subsystem: Methane metabolism